One subsystem of Reduced_model_CF_ZeLa_P6_Bio148 (LewisLabUCSD/iCHO3K), a genome-scale metabolic model of an organism or community that the file does not name: 10 reactions and 17 genes.

reaction | equation | compartment | EC | gene rule | PMID
GapFill-R01100 | h2o + lactose <=> d-glucose + d-galactose | cytosol | - | Lct | -
galactokinase | atp c10h12n5o13p3 + d-galactose => H+ + adp c10h12n5o10p2 + alpha-d-galactose 1-phosphate | cytosol | - | Galk1 or Galk2 | -
BiGGRxn35 | H+ + Uridine 5'-triphosphate + alpha-d-galactose 1-phosphate <=> diphosphate + udpgalactose | cytosol | 2.7.7.10, 2.7.7.64 | Galt | -
UDPglucose 4-epimerase | udpglucose <=> udpgalactose | cytosol | 5.1.3.2 | Gale or LOC100759306 | -
UDPglucose--hexose-1-phosphate uridylyltransferase | udpglucose + alpha-d-galactose 1-phosphate <=> d-glucose 1-phosphate + udpgalactose | cytosol | 2.7.7.12 | Galt | -
UTP-glucose-1-phosphate uridylyltransferase | H+ + Uridine 5'-triphosphate + d-glucose 1-phosphate <=> diphosphate + udpglucose | cytosol | - | Ugp2 | -
D-Galactose:NADP+ 1-oxidoreductase | H+ + NADPH + d-galactose <=> NADP+ + galactitol | cytosol | 1.1.1.21 | Akr1b1 or Akr1b8 or Akr1a1 | -
b-galactosidase, extracellular | h2o + lactose c12h22o11 => d-galactose + d-glucose | extracellular space | 3.2.1.108, 3.2.1.23 | Lct or Glb1 | -
b-galactosidase,lysosomal | h2o + lactose => d-galactose + d-glucose | lysosome | 3.2.1.108, 3.2.1.23 | (Ctsa and Glb1 and Galns and Neu1) or (Ctsa and Glb1) | -
UDPgalactose:D-glucose 4-beta-D-galactosyltransferase, Golgi apparatus | udpgalactose + d-glucose => H+ + udp c9h11n2o12p2 + lactose c12h22o11 | Golgi apparatus | 2.4.1.22 | (B4galt1 and Lalba) or (B4galt2 and Lalba) | -

Genes: Galk1, Galk2, Akr1b1, Akr1b8, Akr1a1, Galt, Ugp2, Lct, Glb1, Ctsa, Galns, Neu1, Gale, LOC100759306, B4galt1, Lalba, B4galt2

Subsystem: GALACTOSE METABOLISM